One subsystem of Empty model structure (qLSLab/integrate), a genome-scale metabolic model of Homo sapiens: 22 reactions and 12 genes.
The model file names no subsystems; reactions are grouped by the subsystem or pathway that their identifiers have in BiGG, VMH, KEGG or MetaCyc, so a group may be only a fragment of its pathway.

1. Farnesyl-Diphosphate:Farnesyl-Diphosphate Farnesyltransferase
   2 farnesylPPc -> Presqualene Diphosphate + Ppic  (cytosol)
   Genes: ENSG00000284967

2. Presqualene-Diphosphate Diphosphate-Lyase (Reducing, Squalene-Forming)
   Presqualene Diphosphate + Hc + NADPHc -> NADPc + Ppic + Squalene  (cytosol)
   Genes: ENSG00000284967

3. 3Beta-Hydroxysteroid-4Alpha-Carboxylate 3-Dehydrogenase (Decarboxylating)
   4-Methylzymosterol-intermediate-1 + NADPc -> 3 keto 4 methylzymosterol + CO2c + Hc + NADPHc  (cytosol)
   Genes: NSDHL or MAGEA2B

4. 3Beta-Hydroxysteroid 3-Dehydrogenase
   3 keto 4 methylzymosterol + 3 Hc + NADPc -> 4Alpha-Methylzymosterol + NADPHc  (cytosol)
   Genes: HSD17B7

5. Methylsterol Monooxygenase
   4Alpha-Methylzymosterol + Hc + NADPHc + O2c -> 4-Hydroxymethyl-5-Cholesta-8,24-Dien-3-Ol + H2Oc + NADPc  (cytosol)
   Genes: MSMO1 or FAXDC2

6. Methylsterol Monooxygenase
   4-Hydroxymethyl-5-Cholesta-8,24-Dien-3-Ol + Hc + NADPHc + O2c -> 4-Formyl-5-Cholesta-8,24-Dien-3-Ol + 2 H2Oc + NADPc  (cytosol)
   Genes: MSMO1 or FAXDC2

7. Methylsterol Monooxygenase
   4-Formyl-5-Cholesta-8,24-Dien-3-Ol + Hc + NADPHc + O2c -> 4-Carboxy-5-Cholesta-8,24-Dien-3-Ol + H2Oc + NADPc  (cytosol)
   Genes: MSMO1 or FAXDC2

8. 3Beta-Hydroxysteroid-4Alpha-Carboxylate 3-Dehydrogenase (Decarboxylating)
   4-Carboxy-5-Cholesta-8,24-Dien-3-Ol + NADPc -> 5Alpha-Cholesta-8,24-Dien-3-One + CO2c + Hc + NADPHc  (cytosol)
   Genes: NSDHL

9. 3Beta-Hydroxysteroid 3-Dehydrogenase
   5Alpha-Cholesta-8,24-Dien-3-One + Hc + NADPHc -> NADPc + Zymosterol  (cytosol)
   Genes: HSD17B7

10. Delta8,24-cholestadien-3beta-ol delta7-delta8-isomerase, EC 5.3.3.5
   Zymosterol -> 5alpha-Cholesta-7,24-dien-3beta-ol  (cytosol)
   Genes: EBP

11. HMR 1516
   5alpha-Cholesta-7,24-dien-3beta-ol + Hc + NADPHc + O2c -> 7-Dehydrodesmosterol + 2 H2Oc + NADPc  (cytosol)
   Genes: SC5D

12. 7-Dehydrocholesterol Reductase, EC 1.3.1.21
   7-Dehydrodesmosterol + Hc + NADPHc -> Desmosterol; 3beta-cholesta-5,24-dien-3-ol + NADPc  (cytosol)

13. Desmosterol reductase, EC 1.3.1.72
   Desmosterol; 3beta-cholesta-5,24-dien-3-ol + Hc + NADPHc -> cholesterolc + NADPc  (cytosol)

14. cHMGCS, EC 2.3.3.10
   acetoacetylCoAc + acetylCoAc + H2Oc -> CoAc + Hc + HMGCoAc  (cytosol)
   Genes: HMGCS1

15. Squalene monooxygenase, EC 1.14.13.132, 1.14.14.17, 1.14.99.7
   Hc + NADPHc + O2c + Squalene -> S Squalene 2 3 epoxide + H2Oc + NADPc  (cytosol)
   Genes: SQLE

16. Sterol 14Alpha-Demethylase
   Hc + Lanosterol + NADPHc + O2c -> 4,4-Dimethyl-14Alpha-Hydroxymethyl-5Alpha-Cholesta-8,24-Dien-3Beta-Ol + H2Oc + NADPc  (cytosol)
   Genes: CYP51A1

17. Sterol 14Alpha-Demethylase
   4,4-Dimethyl-14Alpha-Hydroxymethyl-5Alpha-Cholesta-8,24-Dien-3Beta-Ol + Hc + NADPHc + O2c -> 4,4-Dimethyl-14Alpha-Formyl-5Alpha-Cholesta-8,24-Dien-3Beta-Ol + 2 H2Oc + NADPc  (cytosol)
   Genes: CYP51A1

18. Sterol 14Alpha-Demethylase
   4,4-Dimethyl-14Alpha-Formyl-5Alpha-Cholesta-8,24-Dien-3Beta-Ol + NADPHc + O2c -> 4,4-dimethylcholesta-8-14-24-trienol + formatec + H2Oc + NADPc  (cytosol)
   Genes: CYP51A1

19. Methylsterol Monooxygenase
   4,4-dimethylzymosterol + Hc + NADPHc + O2c -> 4-Hydroxymethyl-4-Methyl-5-Cholesta-8,24-Dien-3-Ol + H2Oc + NADPc  (cytosol)
   Genes: MSMO1 or FAXDC2

20. Methylsterol Monooxygenase
   4-Hydroxymethyl-4-Methyl-5-Cholesta-8,24-Dien-3-Ol + Hc + NADPHc + O2c -> 4-Formyl-4-Methyl-5-Cholesta-8,24-Dien-3-Ol + 2 H2Oc + NADPc  (cytosol)
   Genes: MSMO1 or FAXDC2

21. Methylsterol Monooxygenase
   4-Formyl-4-Methyl-5-Cholesta-8,24-Dien-3-Ol + Hc + NADPHc + O2c -> 4-Methylzymosterol-intermediate-1 + H2Oc + NADPc  (cytosol)
   Genes: MSMO1 or FAXDC2

22. mHMGCS, EC 2.3.3.10
   acetoAcCoAm + acetylCoAm + H2Om -> CoAm + Hm + HMGCoAm  (mitochondrium)
   Genes: HMGCS2 Closed in the default model.

Genes: HMGCS1, ENSG00000284967, SQLE, CYP51A1, MSMO1, FAXDC2, NSDHL, MAGEA2B, HSD17B7, EBP, SC5D, HMGCS2

Subsystem: Cholesterol metabolism